KBase model GCF_000010605.1: Inositol phosphate metabolism
Organism: Streptomyces griseus subsp. griseus NBRC 13350
7 reactions and 7 genes.
The model file names no subsystems; reactions are grouped by the subsystem or pathway that their identifiers have in BiGG, VMH, KEGG or MetaCyc, so a group may be only a fragment of its pathway.

1. 1D-myo-Inositol 1-phosphate phosphohydrolase (rxn00881_c0), EC 3.1.3.25
   H2O + Inositol 1-phosphate -> Phosphate + L-Inositol  (cytosol)
   Genes: SGR_RS08170
   KEGG R01185

2. myo-Inositol-1-phosphate synthase (rxn00609_c0)
   Inositol 1-phosphate <-> D-glucose-6-phosphate  (cytosol)
   Genes: SGR_RS18230 and SGR_RS05410

3. 2-Deoxy-5-keto-D-gluconic acid 6-phosphate Dihydroxyacetone phosphate-lyase (rxn01176_c0), EC 4.1.2.29
   DKHP <-> Glycerone-phosphate + 3-Oxopropanoate  (cytosol)
   Genes: SGR_RS24070
   KEGG R05378

4. 1D-myo-Inositol 4-phosphate phosphohydrolase (rxn00882_c0), EC 3.1.3.25
   H2O + Inositol 4-phosphate -> Phosphate + L-Inositol  (cytosol)
   Genes: SGR_RS08170
   KEGG R01186

5. 2,4,6/3,5-Pentahydroxycyclohexanone hydro-lyase (rxn02007_c0), EC 4.2.1.44
   2-Inosose -> H2O + DKDI  (cytosol)
   Genes: SGR_RS24060
   KEGG R02782

6. 3D-(3,5/4)-Trihydroxycyclohexane-1,2-dione acylhydrolase (decyclizing) (rxn12147_c0), EC 3.7.1.-, 3.7.1.22
   H2O + DKDI -> H+ + 5-Deoxy glucuronic acid  (cytosol)
   Genes: SGR_RS24080
   KEGG R08603

7. 5-Deoxy-glucuranate isomerase (rxn12146_c0), EC 5.3.1.-
   5-Deoxy glucuronic acid <-> DKH  (cytosol)
   Genes: SGR_RS24075
   KEGG R08503